A KEGG organism pathway
Organism: Brucella canis SVA13 (Prokaryotes > Bacteria > Alphaproteobacteria > Brucella)
Derived from the reference map by orthology, which does not show that the pathway is active here.

[Reaction sequence 1]
1) Phosphoenolpyruvate + D-Erythrose 4-phosphate => 2-Dehydro-3-deoxy-D-arabino-heptonate 7-phosphate. Phosphoenolpyruvate + D-Erythrose 4-phosphate + H2O <=> 2-Dehydro-3-deoxy-D-arabino-heptonate 7-phosphate + Orthophosphate (R01826, EC 2.5.1.54). Catalysed by 3-deoxy-7-phosphoheptulonate synthase: DA85_04830.
2) 2-Dehydro-3-deoxy-D-arabino-heptonate 7-phosphate => 3-Dehydroquinate. 2-Dehydro-3-deoxy-D-arabino-heptonate 7-phosphate <=> 3-Dehydroquinate + Orthophosphate (R03083, EC 4.2.3.4). Catalysed by 3-dehydroquinate synthase: DA85_09740.
3) 3-Dehydroquinate <=> 3-Dehydroshikimate. 3-Dehydroquinate <=> 3-Dehydroshikimate + H2O (R03084, EC 4.2.1.10). Catalysed by 3-dehydroquinate dehydratase II: DA85_04335.
4) 3-Dehydroshikimate <=> Shikimate. Shikimate + NADP+ <=> 3-Dehydroshikimate + NADPH + H+ (R02413, EC 1.1.1.25). Catalysed by shikimate dehydrogenase: DA85_09945.
5) Shikimate => Shikimate 3-phosphate. ATP + Shikimate <=> ADP + Shikimate 3-phosphate (R02412, EC 2.7.1.71). Catalysed by shikimate kinase: DA85_09745.
6) Shikimate 3-phosphate <=> 5-O-(1-Carboxyvinyl)-3-phosphoshikimate. Phosphoenolpyruvate + Shikimate 3-phosphate <=> Orthophosphate + 5-O-(1-Carboxyvinyl)-3-phosphoshikimate (R03460, EC 2.5.1.19). Catalysed by 3-phosphoshikimate 1-carboxyvinyltransferase: DA85_00125.
7) 5-O-(1-Carboxyvinyl)-3-phosphoshikimate => Chorismate. 5-O-(1-Carboxyvinyl)-3-phosphoshikimate <=> Chorismate + Orthophosphate (R01714, EC 4.2.3.5). Catalysed by chorismate synthase: DA85_02040.

[Reaction sequence 2]
1) Chorismate => Anthranilate. Chorismate + Ammonia <=> Anthranilate + Pyruvate + H2O (R00985, EC 4.1.3.27). Catalysed by anthranilate synthase: DA85_07535. Alternatively: Chorismate + L-Glutamine <=> Anthranilate + Pyruvate + L-Glutamate (R00986, EC 4.1.3.27). Catalysed by anthranilate synthase: DA85_07535.
2) Anthranilate <=> N-(5-Phospho-D-ribosyl)anthranilate. N-(5-Phospho-D-ribosyl)anthranilate + Diphosphate <=> Anthranilate + 5-Phospho-alpha-D-ribose 1-diphosphate (R01073, EC 2.4.2.18). Catalysed by anthranilate phosphoribosyltransferase: DA85_05455.
3) N-(5-Phospho-D-ribosyl)anthranilate <=> 1-(2-Carboxyphenylamino)-1-deoxy-D-ribulose 5-phosphate (R03509, EC 5.3.1.24). Catalysed by phosphoribosylanthranilate isomerase: DA85_10140.
4) 1-(2-Carboxyphenylamino)-1-deoxy-D-ribulose 5-phosphate <=> Indoleglycerol phosphate. 1-(2-Carboxyphenylamino)-1-deoxy-D-ribulose 5-phosphate <=> Indoleglycerol phosphate + CO2 + H2O (R03508, EC 4.1.1.48). Catalysed by indole-3-glycerol phosphate synthase: DA85_05460.
5) Indoleglycerol phosphate <=> L-Tryptophan. L-Serine + Indoleglycerol phosphate <=> L-Tryptophan + D-Glyceraldehyde 3-phosphate + H2O (R02722, EC 4.2.1.20). Catalysed by tryptophan synthase alpha chain: trpA (DA85_10125); tryptophan synthase beta chain: DA85_10135.

[Reaction sequence 3]
1) Chorismate <=> Prephenate (R01715, EC 5.4.99.5). Catalysed by chorismate mutase: DA85_08745.
2) Prephenate => Phenylpyruvate. Prephenate <=> Phenylpyruvate + H2O + CO2 (R01373, EC 4.2.1.51). Catalysed by prephenate dehydratase: DA85_00185.
3) Phenylpyruvate <=> L-Phenylalanine. L-Phenylalanine + 2-Oxoglutarate <=> Phenylpyruvate + L-Glutamate (R00694, EC 2.6.1.1, 2.6.1.9). Catalysed by aspartate aminotransferase: DA85_07165; histidinol-phosphate aminotransferase: DA85_09545, DA85_03010.

[Further reactions]
Prephenate <=> 3-(4-Hydroxyphenyl)pyruvate. Prephenate + NAD+ <=> 3-(4-Hydroxyphenyl)pyruvate + CO2 + NADH + H+ (R01728, EC 1.3.1.12). Catalysed by cyclohexadieny/prephenate dehydrogenase: DA85_09550.
3-(4-Hydroxyphenyl)pyruvate <=> L-Tyrosine. L-Tyrosine + 2-Oxoglutarate <=> 3-(4-Hydroxyphenyl)pyruvate + L-Glutamate (R00734, EC 2.6.1.1, 2.6.1.9). Catalysed by aspartate aminotransferase: DA85_07165; histidinol-phosphate aminotransferase: DA85_09545, DA85_03010.
L-Arogenate => L-Tyrosine. L-Arogenate + NAD+ <=> L-Tyrosine + CO2 + NADH + H+ (R00732, EC 1.3.1.43). Catalysed by cyclohexadieny/prephenate dehydrogenase: DA85_09550.
L-Arogenate => L-Phenylalanine. L-Arogenate <=> L-Phenylalanine + H2O + CO2 (R00691, EC 4.2.1.51). Catalysed by prephenate dehydratase: DA85_00185.
Indoleglycerol phosphate <=> Indole. Indoleglycerol phosphate <=> Indole + D-Glyceraldehyde 3-phosphate (R02340, EC 4.2.1.20). Catalysed by tryptophan synthase alpha chain: trpA; tryptophan synthase beta chain: DA85_10135.
Indole => L-Tryptophan. L-Serine + Indole <=> L-Tryptophan + H2O (R00674, EC 4.2.1.20). Catalysed by tryptophan synthase alpha chain: trpA; tryptophan synthase beta chain: DA85_10135.

This pathway is Phenylalanine, tyrosine and tryptophan biosynthesis - Brucella canis SVA13.
KEGG pathway bcas00400
Class: Metabolism > Amino acid metabolism

[Modules complete in this genome]
Shikimate pathway, phosphoenolpyruvate + erythrose-4P => chorismate (M00022)
Tryptophan biosynthesis, chorismate => tryptophan (M00023)
